Methanogenesis in an organism or community that the file does not name
Subsystem of bin_57_operams (gzampieri/coco_paper), a genome-scale metabolic model of an organism or community that the file does not name. It holds 9 reactions and 26 genes.
The model file names no subsystems; reactions are grouped by the subsystem or pathway that their identifiers have in BiGG, VMH, KEGG or MetaCyc, so a group may be only a fragment of its pathway.

- H2O + 2 Ferredoxin (oxidized) 2[4Fe-4S] + Carbon monoxide => CO2 + 2 H+ + 2 Ferredoxin (reduced) 2[4Fe-4S] in the cytosol. CODH2r, encoded by bin_57_operams__9_67.
- Acetyl-CoA + H2O + 2 Ferredoxin (oxidized) 2[4Fe-4S] + Tetrahydrosarcinapterin <=> CO2 + CoA + 2 H+ + 2 Ferredoxin (reduced) 2[4Fe-4S] + N5-methyl-tetrahydrosarcinapterin in the cytosol. CODHr, encoded by bin_57_operams__9_67.
- 1.7 Sodium [cytosol] + N5-methyl-tetrahydrosarcinapterin [cytosol] + Coenzyme m [cytosol] <=> 1.7 Sodium [extracellular space] + Tetrahydrosarcinapterin [cytosol] + Methylcoenzyme m [cytosol]. MTSPCMMT, encoded by bin_57_operams__3_168 and bin_57_operams__3_169 and bin_57_operams__3_170 and bin_57_operams__3_171 and bin_57_operams__3_172 and bin_57_operams__3_173.
- Coenzyme b + Methylcoenzyme m => Methane + Heterodisulfide in the cytosol. MCR, encoded by bin_57_operams__30_2 and bin_57_operams__30_4 and bin_57_operams__3_174.
- 1.8 H+ [cytosol] + Methanophenazine (reduced) [cytosol] + Heterodisulfide [cytosol] => 1.8 H+ [extracellular space] + Coenzyme b [cytosol] + Coenzyme m [cytosol] + Methanophenazine (oxidized) [cytosol]. HDR, encoded by (bin_57_operams__10_87 and bin_57_operams__3_196) or (bin_57_operams__10_87 and bin_57_operams__3_195 and bin_57_operams__3_196).
- 1.8 H+ [cytosol] + Coenzyme ferredoxin 420-2 (reduced) [cytosol] + Methanophenazine (oxidized) [cytosol] => 1.8 H+ [extracellular space] + Coenzyme ferredoxin 420-2 (oxidized) [cytosol] + Methanophenazine (reduced) [cytosol]. F4D, encoded by bin_57_operams__16_29 and bin_57_operams__1_181.
- H+ + NADPH + Coenzyme ferredoxin 420-2 (oxidized) <=> NADP+ + Coenzyme ferredoxin 420-2 (reduced) in the cytosol. F4NPR, encoded by bin_57_operams__9_28.
- H2 + Coenzyme ferredoxin 420-2 (oxidized) => Coenzyme ferredoxin 420-2 (reduced) in the cytosol. F4RHi, encoded by bin_57_operams__4_169 and bin_57_operams__4_170 and bin_57_operams__4_171 and bin_57_operams__4_172.
- H2 [cytosol] + H+ [extracellular space] + 2 Ferredoxin (oxidized) 2[4Fe-4S] [cytosol] => 3 H+ [cytosol] + 2 Ferredoxin (reduced) 2[4Fe-4S] [cytosol]. ECHH 10, encoded by bin_57_operams__3_188 and bin_57_operams__3_189 and bin_57_operams__3_190 and bin_57_operams__3_191 and bin_57_operams__3_192 and bin_57_operams__3_193.

Genes: bin_57_operams__9_67, bin_57_operams__3_188, bin_57_operams__3_189, bin_57_operams__3_190, bin_57_operams__3_191, bin_57_operams__3_192, bin_57_operams__3_193, bin_57_operams__16_29, bin_57_operams__1_181, bin_57_operams__9_28, bin_57_operams__4_169, bin_57_operams__4_170, bin_57_operams__4_171, bin_57_operams__4_172, bin_57_operams__10_87, bin_57_operams__3_196, bin_57_operams__3_195, bin_57_operams__30_2, bin_57_operams__30_4, bin_57_operams__3_174, bin_57_operams__3_168, bin_57_operams__3_169, bin_57_operams__3_170, bin_57_operams__3_171, bin_57_operams__3_172, bin_57_operams__3_173